Histidine metabolism in Bacteroides sp. 4_3_47FAA
Subsystem of AGORA 1.03 Bacteroides sp. 4_3_47FAA, a genome-scale metabolic model of Bacteroides sp. 4_3_47FAA. It holds 14 reactions and 14 genes.

1. ATP phosphoribosyltransferase, EC 2.4.2.17
   ATP + 5-Phospho-alpha-D-ribose 1-diphosphate => Diphosphate + 1-(5-Phosphoribosyl)-ATP  (cytosol)
   Genes: 457394.3.peg.1885

2. phosphoribosyl-ATP pyrophosphatase, EC 3.6.1.31
   H2O + 1-(5-Phosphoribosyl)-ATP => H+ + Diphosphate + 1-(5-Phosphoribosyl)-AMP  (cytosol)
   Genes: 457394.3.peg.1046

3. phosphoribosyl-AMP cyclohydrolase, EC 3.5.4.19
   H2O + 1-(5-Phosphoribosyl)-AMP => 1-(5-Phosphoribosyl)-5-[(5-phosphoribosylamino)methylideneamino]imidazole-4-carboxamide  (cytosol)
   Genes: 457394.3.peg.1046

4. 1-(5-phosphoribosyl)-5-[(5-phosphoribosylamino)methylideneamino)imidazole-4-carboxamide isomerase, EC 5.3.1.16
   1-(5-Phosphoribosyl)-5-[(5-phosphoribosylamino)methylideneamino]imidazole-4-carboxamide <=> 5-[(5-phospho-1-deoxyribulos-1-ylamino)methylideneamino]-1-(5-phosphoribosyl)imidazole-4-carboxamide  (cytosol)
   Genes: 457394.3.peg.1048

5. Imidazole-glycerol-3-phosphate synthase, EC 2.4.2.-, 4.1.3.-, 4.3.2.
   L-glutamine + 5-[(5-phospho-1-deoxyribulos-1-ylamino)methylideneamino]-1-(5-phosphoribosyl)imidazole-4-carboxamide => 5-Amino-1-(5-Phospho-D-ribosyl)imidazole-4-carboxamide + D-erythro-1-(Imidazol-4-yl)glycerol 3-phosphate + L-glutamate(1-) + H+  (cytosol)
   Genes: 457394.3.peg.1049 or 457394.3.peg.2764 or 457394.3.peg.2765

6. imidazoleglycerol-phosphate dehydratase, EC 4.2.1.19
   D-erythro-1-(Imidazol-4-yl)glycerol 3-phosphate => H2O + 3-(Imidazol-4-yl)-2-oxopropyl phosphate  (cytosol)
   Genes: 457394.3.peg.1882

7. Histidinol-phosphate aminotransferase (EC 2.6.1.9)
   2-Oxoglutarate + L-Histidinol phosphate <=> L-glutamate(1-) + 3-(Imidazol-4-yl)-2-oxopropyl phosphate  (cytosol)
   Genes: 457394.3.peg.1883 or 457394.3.peg.243

8. histidinol-phosphatase, EC 3.1.3.15
   H2O + L-Histidinol phosphate => L-Histidinol + phosphate  (cytosol)
   Genes: 457394.3.peg.1882

9. histidinol dehydrogenase, EC 1.1.1.23
   H2O + L-Histidinol + 2 NAD+ => 3 H+ + L-histidine + 2 NADH  (cytosol)
   Genes: 457394.3.peg.1884

10. Histidase
   L-histidine => Ammonium + Urocanate  (cytosol)
   Genes: 457394.3.peg.191 or 457394.3.peg.4063

11. Urocanase, EC 4.2.1.49
   H2O + Urocanate => 4-Imidazolone-5-propanoate  (cytosol)
   Genes: 457394.3.peg.4069

12. Imidazolonepropionase, EC 3.5.2, 3.5.2.7
   4-Imidazolone-5-propanoate + H2O => N-Formimidoyl-L-glutamate + H+  (cytosol)
   Genes: 457394.3.peg.4065

13. L-histidinol:NAD+ oxidoreductase
   L-Histidinol + NAD+ <=> H+ + L-Histidinal + NADH  (cytosol)
   Genes: 457394.3.peg.1884

14. L-histidinal:NAD+ oxidoreductase
   H2O + L-Histidinal + NAD+ => 2 H+ + L-histidine + NADH  (cytosol)
   Genes: 457394.3.peg.1884

Genes: 457394.3.peg.1885, 457394.3.peg.191, 457394.3.peg.4063, 457394.3.peg.1884, 457394.3.peg.1882, 457394.3.peg.1883, 457394.3.peg.243, 457394.3.peg.1049, 457394.3.peg.2764, 457394.3.peg.2765, 457394.3.peg.4065, 457394.3.peg.1046, 457394.3.peg.1048, 457394.3.peg.4069